One subsystem of Path2Models BMID000000142789, a genome-scale metabolic model of Streptococcus mutans GS-5: 5 reactions and 9 genes.
The model assigns no subsystems; reactions are grouped by the KEGG pathway of their KEGG reaction, so a group may be only a fragment of its pathway. Arrows are two-way because the pipeline did not curate directions.

1. Acetyl-CoA:carbon-dioxide ligase (ADP-forming), EC 6.4.1.2
   H(+) + malonyl-CoA(5-) + ADP + phosphate <=> acetyl-CoA(4-) + ATP + bicarbonate  (intracellular)
   Genes: SMUGS5_07850 or SMUGS5_07855 or SMUGS5_07860 or SMUGS5_07870

2. ATP:propanoate phosphotransferase, EC 2.7.2.1, 2.7.2.15
   ATP + propionate <=> propanoyl phosphate + ADP  (intracellular)
   Genes: SMUGS5_08900

3. propanoyl-CoA:phosphate propanoyltransferase, EC 2.3.1.8, 2.3.1.n10
   CoA + propanoyl phosphate <=> propionyl-CoA(4-) + phosphate  (intracellular)
   Genes: SMUGS5_04595

4. propanoyl-CoA:formate C-propanoyltransferase, EC 2.3.1.54
   formate + propionyl-CoA(4-) <=> CoA + 2-oxobutanoate  (intracellular)
   Genes: SMUGS5_01735 or SMUGS5_02130

5. 2-Hydroxybutyrate:NAD+ oxidoreductase, EC 1.1.1.27
   H(+) + NADH(2-) + 2-oxobutanoate <=> 2-hydroxybutyrate + NAD(+)  (intracellular)
   Genes: SMUGS5_04940

Genes: SMUGS5_07850, SMUGS5_07855, SMUGS5_07860, SMUGS5_07870, SMUGS5_04595, SMUGS5_01735, SMUGS5_02130, SMUGS5_08900, SMUGS5_04940

Subsystem: Propanoate metabolism